A KEGG organism pathway
Organism: Arthrobacter sp. FB24 (Prokaryotes > Bacteria > Actinomycetota > Arthrobacter)
Derived from the reference map by orthology, which does not show that the pathway is active here.

[Reactions]
L-Glutamate => gamma-L-Glutamyl-L-cysteine. ATP + L-Glutamate + L-Cysteine <=> ADP + Orthophosphate + gamma-L-Glutamyl-L-cysteine (R00894, EC 6.3.2.2). Catalysed by glutamate---cysteine ligase / carboxylate-amine ligase: Arth_2891, Arth_3862.
5-Oxoproline => L-Glutamate. ATP + 5-Oxoproline + 2 H2O <=> ADP + Orthophosphate + L-Glutamate (R00251, EC 3.5.2.9). Catalysed by 5-oxoprolinase (ATP-hydrolysing) subunit A: Arth_0093, Arth_0313.
Glutathione => Glutathione disulfide. Hydrogen peroxide + 2 Glutathione <=> Glutathione disulfide + 2 H2O (R00274, EC 1.11.1.9). Catalysed by glutathione peroxidase: Arth_0559.
Glutathione => Cys-Gly + L-Glutamate. Glutathione + H2O <=> Cys-Gly + L-Glutamate (R00494, EC 3.4.19.13). Catalysed by gamma-glutamyltranspeptidase / glutathione hydrolase: Arth_0896, Arth_2007.
Cys-Gly => Glycine + L-Cysteine. Cys-Gly + H2O <=> L-Cysteine + Glycine (R00899, EC 3.4.11.1, 3.4.11.2). Catalysed by leucyl aminopeptidase: Arth_1613; aminopeptidase N: Arth_2129, Arth_2410.
Glutathione + L-Amino acid => (5-L-Glutamyl)-L-amino acid + Cys-Gly. Glutathione + L-Amino acid <=> Cys-Gly + (5-L-Glutamyl)-L-amino acid (R01262, EC 2.3.2.2). Catalysed by gamma-glutamyltranspeptidase / glutathione hydrolase: Arth_0896, Arth_2007.
R-S-Glutathione => R-S-Cysteinylglycine + L-Glutamate. R-S-Glutathione + H2O <=> R-S-Cysteinylglycine + L-Glutamate (R03916, EC 2.3.2.2). Catalysed by gamma-glutamyltranspeptidase / glutathione hydrolase: Arth_0896, Arth_2007.
R-S-Cysteinylglycine => S-Substituted L-cysteine + Glycine. R-S-Cysteinylglycine + H2O <=> S-Substituted L-cysteine + Glycine (R04951, EC 3.4.11.1, 3.4.11.2). Catalysed by leucyl aminopeptidase: Arth_1613; aminopeptidase N: Arth_2129, Arth_2410.
NADP+ => NADPH. Isocitrate + NADP+ <=> 2-Oxoglutarate + CO2 + NADPH + H+ (R00267, EC 1.1.1.42). Catalysed by isocitrate dehydrogenase: Arth_1092.
NADP+ => NADPH. 6-Phospho-D-gluconate + NADP+ <=> D-Ribulose 5-phosphate + CO2 + NADPH + H+ (R01528, EC 1.1.1.44). Catalysed by 6-phosphogluconate dehydrogenase: Arth_0003, Arth_2449.
NADP+ => NADPH. beta-D-Glucose 6-phosphate + NADP+ <=> D-Glucono-1,5-lactone 6-phosphate + NADPH + H+ (R02736, EC 1.1.1.363, 1.1.1.49). Catalysed by glucose-6-phosphate 1-dehydrogenase: Arth_2094, Arth_2490.

Name of this pathway: Glutathione metabolism - Arthrobacter sp. FB24
KEGG pathway art00480
Class: Metabolism > Metabolism of other amino acids
